One subsystem of Roseobacter-litoralis-strain-B14 (27410/27410-2020-group-project-group11_-roseobacter), a genome-scale metabolic model of Roseobacter litoralis: 13 reactions and 14 genes.
The model file names no subsystems; reactions are grouped by the subsystem or pathway that their identifiers have in BiGG, VMH, KEGG or MetaCyc, so a group may be only a fragment of its pathway.

1. Aspartate kinase, EC 2.7.2.4
   L-Aspartate + ATP <-> 4-Phospho-L-aspartate + ADP  (cytosol)
   Genes: WP_187432317.1

2. Aspartate-semialdehyde dehydrogenase, EC 1.2.1.11
   L-Aspartate 4-semialdehyde + NADP+ + Phosphate <-> 4-Phospho-L-aspartate + H+ + NADPH  (cytosol)
   Genes: WP_187429339.1

3. L-allo-threonine dehydrogenase, EC 1.1.1.381
   L-Allo-threonine + NADP+ <-> L-2-Amino-3-oxobutanoate + H+ + NADPH  (cytosol)

4. Homoserine dehydrogenase (NADPH), EC 1.1.1.3
   L-Homoserine + NADP+ <-> L-Aspartate 4-semialdehyde + H+ + NADPH  (cytosol)
   Genes: WP_187428620.1

5. Dihydrodipicolinate synthase
   L-Aspartate 4-semialdehyde + Pyruvate -> 2,3-Dihydrodipicolinate + H+ + 2 H2O  (cytosol)
   Genes: WP_187429360.1 or WP_187429804.1 or WP_187429806.1

6. Dihydrodipicolinate reductase (NADPH), EC 1.3.1.26
   2,3-Dihydrodipicolinate + H+ + NADPH -> NADP+ + 2,3,4,5-Tetrahydrodipicolinate  (cytosol)
   Genes: WP_187428236.1

7. Tetrahydrodipicolinate succinylase, EC 2.3.1.117
   H2O + Succinyl-CoA + 2,3,4,5-Tetrahydrodipicolinate -> CoA + N-Succinyl-2-L-amino-6-oxoheptanedioate  (cytosol)
   Genes: WP_187430712.1

8. Succinyldiaminopimelate transaminase, EC 2.6.1.17
   2-Oxoglutarate + N-Succinyl-LL-2,6-diaminoheptanedioate <-> L-Glutamate + N-Succinyl-2-L-amino-6-oxoheptanedioate  (cytosol)
   Genes: WP_187431788.1

9. Homoserine kinase, EC 2.7.1.39
   ATP + L-Homoserine -> ADP + H+ + O-Phospho-L-homoserine  (cytosol)

10. Threonine synthase, EC 4.2.3.1
   H2O + O-Phospho-L-homoserine -> Phosphate + L-Threonine  (cytosol)
   Genes: WP_187429958.1

11. Succinyl-diaminopimelate desuccinylase, EC 3.5.1.18
   H2O + N-Succinyl-LL-2,6-diaminoheptanedioate -> LL-2,6-Diaminoheptanedioate + Succinate  (cytosol)
   Genes: WP_187429583.1 or WP_187430710.1

12. Diaminopimelate epimerase, EC 5.1.1.7
   LL-2,6-Diaminoheptanedioate <-> Meso-2,6-Diaminoheptanedioate  (cytosol)
   Genes: WP_187429155.1

13. Diaminopimelate decarboxylase, EC 4.1.1.20
   Meso-2,6-Diaminoheptanedioate + H+ -> CO2 + L-Lysine  (cytosol)
   Genes: WP_187430285.1

Genes: WP_187429339.1, WP_187432317.1, WP_187430285.1, WP_187429155.1, WP_187428236.1, WP_187429360.1, WP_187429804.1, WP_187429806.1, WP_187428620.1, WP_187429583.1, WP_187430710.1, WP_187431788.1, WP_187430712.1, WP_187429958.1

Subsystem: Threonine and Lysine Metabolism